Glycolate, glyoxylate interconversions in Staphylococcus aureus subsp. aureus JH1
Subsystem of Staphylococcus_aureus_subsp._aureus_JH1_SEED_model (yw595/SEED), a genome-scale metabolic model of Staphylococcus aureus subsp. aureus JH1. It holds 5 reactions and 3 genes.

1. D-Glycerate:NADP+ 2-oxidoreductase, EC 1.1.1.26
   NAD + Glycerate <-> NADH + H+ + Hydroxypyruvate  (cytosol)
   Genes: (peg.1555) or (peg.2108)

2. D-Glycerate:NADP+ 2-oxidoreductase, EC 1.1.1.79
   NADP + Glycerate <-> NADPH + H+ + Hydroxypyruvate  (cytosol)
   Genes: (peg.1555) or (peg.2108)

3. 2-Phosphoglycolate phosphohydrolase, EC 3.1.3.18
   H2O + 2-Phosphoglycolate -> Phosphate + H+ + Glycolate  (cytosol)
   Genes: peg.2435

4. Glycolate:NAD+ oxidoreductase, EC 1.1.1.26
   NAD + Glycolate <-> NADH + Glyoxalate + H+  (cytosol)
   Genes: (peg.1555) or (peg.2108)

5. Glycolate:NADP+ oxidoreductase, EC 1.1.1.79
   NADP + Glycolate <-> NADPH + Glyoxalate + H+  (cytosol)
   Genes: (peg.1555) or (peg.2108)

Genes: peg.1555, peg.2108, peg.2435